Lysine biosynthesis in an organism or community that the file does not name
Subsystem of finalModels (diCenzo-GC/S_meliloti_pSymA_swapping), a genome-scale metabolic model of an organism or community that the file does not name. It holds 10 reactions and 8 genes.
The model file names no subsystems; reactions are grouped by the subsystem or pathway that their identifiers have in BiGG, VMH, KEGG or MetaCyc, so a group may be only a fragment of its pathway.

reaction | equation | compartment | EC | gene rule | PMID
rxn01972_c0: N6-Acetyl-LL-2,6-diaminoheptanedioate amidohydrolase | H2O + N-acetyl-LL-2,6-diaminopimelate <-> Acetate + LL-2,6-Diaminopimelate | cytosol | 3.5.1.47 | smc02256 | -
rxn01974_c0: LL-2,6-Diaminoheptanedioate 2-epimerase | LL-2,6-Diaminopimelate <-> meso-2,6-Diaminopimelate | cytosol | 5.1.1.7 | smc03856 | -
rxn02011_c0: UDP-N-acetylmuramoyl-L-alanyl-D-glutamate:meso-2,6- | ATP + meso-2,6-Diaminopimelate + UDP-N-acetylmuramoyl-L-alanyl-D-glutamate -> H+ + ADP + Phosphate + UDP-N-acetylmuramoyl-L-alanyl-D-gamma-glutamyl-meso-2-6-diaminopimelate | cytosol | 6.3.2.13 | smc01861 | -
rxn03164_c0: UDP-N-acetylmuramoyl-L-alanyl-D-glutamyl-meso-2,6- | ATP + UDP-N-acetylmuramoyl-L-alanyl-D-gamma-glutamyl-meso-2-6-diaminopimelate + Ala-Ala -> H+ + ADP + Phosphate + UDP-N-acetylmuramoyl-L-alanyl-D-glutamyl-6-carboxy-L-lysyl-D-alanyl- D-alanine | cytosol | 6.3.2.10, 6.3.2.15 | smc01862 | -
rxn00313_c0: meso-2,6-Diaminoheptanedioate carboxy-lyase | H+ + meso-2,6-Diaminopimelate -> CO2 + L-Lysine | cytosol | 4.1.1.20 | smc00723 | -
rxn01973_c0: N-Succinyl-LL-2,6-diaminoheptanedioate amidohydrolase | H2O + N-Succinyl-L-2,6-diaminopimelate <-> Succinate + LL-2,6-Diaminopimelate | cytosol | 3.5.1.18 | smc01096 | -
rxn03012_c0: rxn03012 | L-2-Amino-6-oxopimelate -> H+ + H2O + tetrahydrodipicolinate | cytosol | 3.5.99.- | none (spontaneous) | -
rxn03031_c0: Succinyl-CoA:2,3,4,5-tetrahydropyridine-2,6-dicarboxylate | H2O + Succinyl-CoA + tetrahydrodipicolinate <-> CoA + N-Succinyl-L-2-amino-6-oxopimelate | cytosol | 2.3.1.117 | smc01732 | -
rxn03087_c0: N-Succinyl-L-2,6-diaminoheptanedioate:2-ocoglytarate | L-Glutamate + N-Succinyl-L-2-amino-6-oxopimelate -> 2-Oxoglutarate + N-Succinyl-L-2,6-diaminopimelate | cytosol | 2.6.1.17 | unknown gene | -
rxn02929_c0: 2,3,4,5-Tetrahydrodipicolinate:NADP+ oxidoreductase | NADP + tetrahydrodipicolinate <-> H+ + NADPH + Dihydrodipicolinate | cytosol | 1.3.1.26 | smc02837 | -